One subsystem of AGORA2 Prevotella melaninogenica ATCC 25845, a genome-scale metabolic model of Prevotella melaninogenica ATCC 25845, version 2.01: 11 reactions and 10 genes.
Reactions are grouped by the subsystem they have in other AGORA2 strains.

1. acyl-carrier protein synthase, EC 2.7.8.7
   apoprotein + CoA => acyl carrier protein + H+ + adenosine 3,5-bismonophosphate(4-)  (cytoplasm)
   Genes: g.2241.peg.1904

2. pantothenate synthase, EC 6.3.2.1
   beta-alanine + ATP + (R)-Pantoate => AMP + H+ + (R)-Pantothenate + Diphosphate  (cytoplasm)
   Genes: 553174.6.1868.peg

3. Pantothenate Kinase, EC 2.7.1.33
   ATP + (R)-Pantothenate => D-4-Phosphopantothenate + ADP + H+  (cytoplasm)
   Genes: 553174.6.1887_8.peg

4. Phosphopantothenate-Cysteine Ligase, EC 6.3.2.-, 6.3.2.5
   D-4-Phosphopantothenate + ATP + L-cysteine => N-((R)-4-Phosphopantothenoyl)-L-cysteine + AMP + H+ + Diphosphate  (cytoplasm)
   Genes: 553174.3.peg.1804

5. Phosphopantothenoylcysteine Decarboxylase, EC 4.1.1.36
   N-((R)-4-Phosphopantothenoyl)-L-cysteine + H+ => CO2 + Pantetheine 4-phosphate  (cytoplasm)
   Genes: 553174.6.659.peg

6. Phosphopantetheine Adenylyltransferase (Ec 2.7.7.3)
   ATP + H+ + Pantetheine 4-phosphate => Dephospho-CoA + Diphosphate  (cytoplasm)
   Genes: 553174.6.61_15.peg

7. Dephospho Coenzyme A Kinase, EC 2.7.1.24
   ATP + Dephospho-CoA => ADP + CoA + H+  (cytoplasm)
   Genes: 553174.6.1016_12.peg

8. ATP:Pantothenate 4-Phosphotransferase, EC 2.7.1.33
   ATP + pantetheine <=> ADP + H+ + Pantetheine 4-phosphate  (cytoplasm)
   Genes: 553174.6.1887_8.peg

9. (R)-4-Phosphopantothenate:L-Cysteine Ligase Ec:6.3.2.5
   D-4-Phosphopantothenate + CTP + L-cysteine => N-((R)-4-Phosphopantothenoyl)-L-cysteine + CMP + H+ + Diphosphate  (cytoplasm)
   Genes: 553174.6.659.peg

10. 2 dehydropantoate formaldehyde lyase 3 methyl 2 oxobutanoate forming
   2-Dehydropantoate <=> 3-methyl-2-oxobutanoate + formaldehyde  (cytoplasm)
   Genes: g.2241.peg.1039 or g.2241.peg.1193

11. 3-methyl-2-oxobutanoate hydroxymethyltransferase, EC 2.1.2.11
   3-methyl-2-oxobutanoate + H2O + 5,10-Methylenetetrahydrofolate => 2-Dehydropantoate + 5,6,7,8-Tetrahydrofolate  (cytoplasm)
   Genes: 553174.6.1820.peg

Subsystem: CoA synthesis